One subsystem of Lactobacillus buchneri DSM 20057 (Tjmoutinho/Lactobacillus), a genome-scale metabolic model of Lentilactobacillus buchneri DSM 20057: 13 reactions and 16 genes.
The model file names no subsystems; reactions are grouped by the subsystem or pathway that their identifiers have in BiGG, VMH, KEGG or MetaCyc, so a group may be only a fragment of its pathway.

- H2O + NADP + 4-Oxobutanoate => NADPH + Succinate + 2 H+ in the cytosol. Succinate-semialdehyde:NADP+ oxidoreductase (EC 1.2.1.16, 1.2.1.79), encoded by 1423728_._3_._peg_._331.
- H2O + N-Acetyl-L-aspartate <=> Acetate + L-Aspartate in the cytosol. N-Acetyl-L-aspartate amidohydrolase (EC 3.5.1.15), encoded by 1423728_._3_._peg_._1994.
- H2O + ATP + L-Aspartate + L-Glutamine => PPi + AMP + L-Glutamate + 2 H+ + L-Asparagine in the cytosol. L-aspartate:L-glutamine amido-ligase (AMP-forming) (EC 6.3.5.4), encoded by 1423728_._3_._peg_._2204.
- ATP + NH3 + L-Glutamate => ADP + Phosphate + L-Glutamine + H+ in the cytosol. L-Glutamate:ammonia ligase (ADP-forming) (EC 6.3.1.2), encoded by 1423728_._3_._peg_._1431.
- H2O + NADP + L-Glutamate <=> NADPH + NH3 + 2-Oxoglutarate + H+ in the cytosol. L-Glutamate:NADP+ oxidoreductase (deaminating) (EC 1.4.1.3, 1.4.1.4), encoded by 1423728_._3_._peg_._1796.
- 2-Oxoglutarate + L-Aspartate <=> L-Glutamate + Oxaloacetate in the cytosol. L-Aspartate:2-oxoglutarate aminotransferase (EC 2.6.1.1), encoded by 1423728_._3_._peg_._307 or 1423728_._3_._peg_._500 or 1423728_._3_._peg_._77 or 1423728_._3_._peg_._869 or 1423728_._3_._peg_._894.
- L-Glutamate + H+ => CO2 + GABA in the cytosol. L-glutamate 1-carboxy-lyase (4-aminobutanoate-forming) (EC 4.1.1.15), encoded by 1423728_._3_._peg_._1336.
- H2O + L-Asparagine => NH3 + L-Aspartate in the cytosol. L-Asparagine amidohydrolase (EC 3.5.1.1, 3.5.1.38), encoded by 1423728_._3_._peg_._1310.
- ATP + L-Aspartate + Citrulline <=> PPi + AMP + 2 H+ + L-Argininosuccinate in the cytosol. L-Citrulline:L-aspartate ligase (AMP-forming) (EC 6.3.4.5), encoded by 1423728_._3_._peg_._1597.
- L-Argininosuccinate <=> L-Arginine + Fumarate in the cytosol. 2-(Nomega-L-arginino)succinate arginine-lyase (fumarate-forming) (EC 4.3.2.1), encoded by 1423728_._3_._peg_._1596.
- L-Aspartate <=> NH3 + Fumarate in the cytosol. L-Aspartate ammonia-lyase (EC 3.5.1.38, 4.3.1.1), encoded by 1423728_._3_._peg_._1678.
- H2O + NAD + 4-Oxobutanoate => NADH + Succinate + 2 H+ in the cytosol. Succinate-semialdehyde:NAD+ oxidoreductase (EC 1.2.1.16, 1.2.1.24), encoded by 1423728_._3_._peg_._331.
- H2O + 2 ATP + CO2 + NH3 <=> 2 ADP + Phosphate + 3 H+ + Carbamoylphosphate in the cytosol. Carbon-dioxide:ammonia ligase (ADP-forming,carbamate-phosphorylating) (EC 6.3.4.16, 6.3.4.16-), encoded by 1423728_._3_._peg_._2300.

Subsystem: Alanine, aspartate and glutamate metabolism